Phosphatidylinositol signaling system in Saccharomyces cerevisiae S288C
Subsystem of The Consensus Genome-Scale Metabolic Model of Yeast (hongzhonglu/digital_cell_course), a genome-scale metabolic model of Saccharomyces cerevisiae S288C. It holds 4 reactions and 1 gene.

1. 4PP-IP5 pyrophosphorylation to 4,5-PP2-IP4, EC 2.7.4.21
   4-diphospho-1D-myo-inositol pentakisphosphate + ATP + H+ -> 4,5-bis(diphospho)-1D-myo-inositol tetrakisphosphate + ADP  (cytoplasm)
   Genes: KCS1 [YDR017C]
   Evidence: PMID 17412958
   Note: model.S(601,57) curated (PR #222) | model.S(610,57) curated (PR #222)

2. 5-diphosphoinositol-1,2,3,4,6-pentakisphosphate synthase, EC 2.7.4.21
   ATP + myo-inositol hexakisphosphate -> 5-diphospho-1D-myo-inositol pentakisphosphate + ADP  (cytoplasm)
   Genes: KCS1 [YDR017C]
   Evidence: PMID 11956213
   KEGG R09087; MetaNetX MNXR101584
   Note: model.S(601,66) curated (PR #222)

3. 6PP-IP5 pyrophosphorylation to 5,6-PP2-IP4, EC 2.7.4.21
   6-diphospho-1D-myo-inositol pentakisphosphate + ATP + H+ -> 5,6-bis(diphospho)-1D-myo-inositol tetrakisphosphate + ADP  (cytoplasm)
   Genes: KCS1 [YDR017C]
   Evidence: PMID 17412958
   Note: alternative MetaNetX ID MNXR112453 (PR #220) | alternative KEGG ID R08964 (PR #220) | model.S(601,76) curated (PR #222) | model.S(610,76) curated (PR #222)

4. diphosphoinositol-1,3,4,6-tetrakisphosphate synthase, EC 2.7.4.21
   ATP + 2 H+ + myo-inositol 1,3,4,5,6-pentakisphosphate + 2 phosphate -> 5,6-bis(diphospho)-1D-myo-inositol tetrakisphosphate + ADP + 2 H2O  (cytoplasm)
   Genes: KCS1 [YDR017C]
   Evidence: PMID 11956213
   Note: model.S(601,315) curated (PR #222)